Terpenoid backbone biosynthesis - Brucella suis bv. 1
KEGG pathway bsf00900
Organism: Brucella suis bv. 1 (Prokaryotes > Bacteria > Alphaproteobacteria > Brucella)
Derived from the reference map by orthology, which does not show that the pathway is active here.
Class: Metabolism > Metabolism of terpenoids and polyketides

C5 isoprenoid biosynthesis, non-mevalonate pathway (module M00096, partly present):
(1) D-Glyceraldehyde 3-phosphate + Pyruvate <=> 1-Deoxy-D-xylulose 5-phosphate. Pyruvate + D-Glyceraldehyde 3-phosphate <=> 1-Deoxy-D-xylulose 5-phosphate + CO2 (R05636, EC 2.2.1.7). Catalysed by 1-deoxy-D-xylulose-5-phosphate synthase: dxs (BSS2_I0426).
(2) 1-Deoxy-D-xylulose 5-phosphate => 2-C-Methyl-D-erythritol 4-phosphate. Reaction R05688. No gene is listed for this step.
(3) 2-C-Methyl-D-erythritol 4-phosphate => 4-(Cytidine 5'-diphospho)-2-C-methyl-D-erythritol. 2-C-Methyl-D-erythritol 4-phosphate + CTP <=> 4-(Cytidine 5'-diphospho)-2-C-methyl-D-erythritol + Diphosphate (R05633, EC 2.7.7.60). Catalysed by 2-C-methyl-D-erythritol 4-phosphate cytidylyltransferase / 2-C-methyl-D-erythritol 2,4-cyclodiphosphate synthase: ispDF (BSS2_I1089).
(4) 4-(Cytidine 5'-diphospho)-2-C-methyl-D-erythritol => 2-Phospho-4-(cytidine 5'-diphospho)-2-C-methyl-D-erythritol. 4-(Cytidine 5'-diphospho)-2-C-methyl-D-erythritol + ATP <=> 2-Phospho-4-(cytidine 5'-diphospho)-2-C-methyl-D-erythritol + ADP (R05634, EC 2.7.1.148). Catalysed by 4-diphosphocytidyl-2-C-methyl-D-erythritol kinase: ispE (BSS2_I0387).
(5) 2-Phospho-4-(cytidine 5'-diphospho)-2-C-methyl-D-erythritol => 2-C-Methyl-D-erythritol 2,4-cyclodiphosphate. 2-Phospho-4-(cytidine 5'-diphospho)-2-C-methyl-D-erythritol <=> 2-C-Methyl-D-erythritol 2,4-cyclodiphosphate + CMP (R05637, EC 4.6.1.12). Catalysed by 2-C-methyl-D-erythritol 4-phosphate cytidylyltransferase / 2-C-methyl-D-erythritol 2,4-cyclodiphosphate synthase: ispDF.
(6) 2-C-Methyl-D-erythritol 2,4-cyclodiphosphate => 1-Hydroxy-2-methyl-2-butenyl 4-diphosphate. 2-C-Methyl-D-erythritol 2,4-cyclodiphosphate + 2 Reduced ferredoxin <=> 1-Hydroxy-2-methyl-2-butenyl 4-diphosphate + H2O + 2 Oxidized ferredoxin (R08689, EC 1.17.7.1). Catalysed by (E)-4-hydroxy-3-methylbut-2-enyl-diphosphate synthase: ispG (BSS2_I1722). Alternatively: 1-Hydroxy-2-methyl-2-butenyl 4-diphosphate + H2O + Oxidized flavodoxin <=> 2-C-Methyl-D-erythritol 2,4-cyclodiphosphate + Reduced flavodoxin (R10859, EC 1.17.7.3). Catalysed by (E)-4-hydroxy-3-methylbut-2-enyl-diphosphate synthase: ispG.
(7) 1-Hydroxy-2-methyl-2-butenyl 4-diphosphate => Isopentenyl diphosphate. 1-Hydroxy-2-methyl-2-butenyl 4-diphosphate + 2 Reduced ferredoxin + 2 H+ <=> Isopentenyl diphosphate + 2 Oxidized ferredoxin + H2O (R05884, EC 1.17.7.4). Catalysed by 4-hydroxy-3-methylbut-2-en-1-yl diphosphate reductase: ispH (BSS2_I0465).
(8) Isopentenyl diphosphate <=> Dimethylallyl diphosphate. Reaction R01123. No gene is listed for this step.

C10-C20 isoprenoid biosynthesis, bacteria (module M00364, partly present):
(1) Dimethylallyl diphosphate + Isopentenyl diphosphate => Geranyl diphosphate. Dimethylallyl diphosphate + Isopentenyl diphosphate <=> Diphosphate + Geranyl diphosphate (R01658, EC 2.5.1.1). Catalysed by farnesyl diphosphate synthase: ispA (BSS2_I1721).
(2) Geranyl diphosphate + Isopentenyl diphosphate => trans,trans-Farnesyl diphosphate. Geranyl diphosphate + Isopentenyl diphosphate <=> Diphosphate + trans,trans-Farnesyl diphosphate (R02003, EC 2.5.1.10). Catalysed by farnesyl diphosphate synthase: ispA.
(3) trans,trans-Farnesyl diphosphate + Isopentenyl diphosphate => Geranylgeranyl diphosphate. Reaction R02061. No gene is listed for this step.

Further reactions:
  Acetyl-CoA <=> Acetoacetyl-CoA. 2 Acetyl-CoA <=> CoA + Acetoacetyl-CoA (R00238, EC 2.3.1.9). Catalysed by acetyl-CoA C-acetyltransferase: phbA-1 (BSS2_I1717), phbA-2 (BSS2_II0427), BSS2_II0754.
  trans-Anhydromevalonate 5-phosphate => Isopentenyl phosphate. trans-Anhydromevalonate 5-phosphate <=> Isopentenyl phosphate + CO2 (R12895, EC 4.1.1.126). Catalysed by flavin prenyltransferase: BSS2_II0278.
  1-Hydroxy-2-methyl-2-butenyl 4-diphosphate => Dimethylallyl diphosphate. Dimethylallyl diphosphate + 2 Oxidized ferredoxin + H2O <=> 1-Hydroxy-2-methyl-2-butenyl 4-diphosphate + 2 Reduced ferredoxin + 2 H+ (R08210, EC 1.17.7.4). Catalysed by 4-hydroxy-3-methylbut-2-en-1-yl diphosphate reductase: ispH.
  trans,trans-Farnesyl diphosphate => di-trans,poly-cis-Undecaprenyl diphosphate. trans,trans-Farnesyl diphosphate + 8 Isopentenyl diphosphate <=> di-trans,poly-cis-Undecaprenyl diphosphate + 8 Diphosphate (R06447, EC 2.5.1.31). Catalysed by undecaprenyl diphosphate synthase: uppS (BSS2_I1127).
  trans,trans-Farnesyl diphosphate => all-trans-Octaprenyl diphosphate. trans,trans-Farnesyl diphosphate + 5 Isopentenyl diphosphate <=> all-trans-Octaprenyl diphosphate + 5 Diphosphate (R09248, EC 2.5.1.90). Catalysed by octaprenyl-diphosphate synthase: BSS2_I0394.
